Benzoxazinoid biosynthesis in Syntrophothermus lipocalidus (strain DSM 12680 / TGB-C1)
Subsystem of Path2Models BMID000000141397, a genome-scale metabolic model of Syntrophothermus lipocalidus (strain DSM 12680 / TGB-C1). It holds 1 reaction and 3 genes.
The model assigns no subsystems; reactions are grouped by the KEGG pathway of their KEGG reaction, so a group may be only a fragment of its pathway. Arrows are two-way because the pipeline did not curate directions.

reaction | equation | compartment | EC | gene rule | PMID
MNXR5141_i: (1S,2R)-1-C-(indol-3-yl)glycerol 3-phosphate D-glyceraldehyde-3-phosphate-lyase | indole + D-glyceraldehyde 3-phosphate <=> (1S,2R)-1-C-(indol-3-yl)glycerol 3-phosphate(2-) | intracellular | 4.1.2.8, 4.2.1.20 | Slip_1749 or MetaCyc_GHUR_1789_MONOMER or MetaCyc_GHUR_1790_MONOMER | -

Genes: Slip_1749, MetaCyc_GHUR_1789_MONOMER, MetaCyc_GHUR_1790_MONOMER